Fatty acid degradation in Klebsiella pneumoniae (strain 342)
Subsystem of Path2Models BMID000000141308, a genome-scale metabolic model of Klebsiella pneumoniae (strain 342). It holds 34 reactions and 29 genes.
The model assigns no subsystems; reactions are grouped by the KEGG pathway of their KEGG reaction, so a group may be only a fragment of its pathway. Arrows are two-way because the pipeline did not curate directions.

1. Palmitoyl-CoA:oxygen 2-oxidoreductase, EC 1.3.3.6, 1.3.8.7, 1.3.8.8, 1.3.8.9, 1.3.99.-, 1.3.99.13, 1.3.99.3
   H(+) + palmitoyl-CoA + FAD <-> H(+) + FADH2 + (E)-hexadec-2-enoyl-CoA  (intracellular)
   Genes: KPK_4497
   KEGG R01279

2. (S)-3-Hydroxyhexadecanoyl-CoA hydro-lyase, EC 4.2.1.17, 4.2.1.74
   H2O + (E)-hexadec-2-enoyl-CoA <-> (S)-3-hydroxypalmitoyl-CoA  (intracellular)
   Genes: KPK_1416 or KPK_2995 or KPK_5333
   KEGG R04738

3. (S)-3-Hydroxyhexadecanoyl-CoA:NAD+ oxidoreductase, EC 1.1.1.211, 1.1.1.35
   H(+) + NADH(2-) + 3-oxopalmitoyl-CoA(4-) <-> NAD(+) + (S)-3-hydroxypalmitoyl-CoA  (intracellular)
   Genes: KPK_1416 or KPK_5333
   KEGG R04737

4. (S)-3-Hydroxybutanoyl-CoA:NAD+ oxidoreductase, EC 1.1.1.157, 1.1.1.211, 1.1.1.35
   H(+) + NADH(2-) + acetoacetyl-CoA(4-) <-> (S)-3-hydroxybutanoyl-CoA(4-) + NAD(+)  (intracellular)
   Genes: KPK_1416 or KPK_5333 or KPK_2275 or KPK_2993
   KEGG R01975

5. (S)-3-Hydroxybutanoyl-CoA hydro-lyase, EC 4.2.1.-, 4.2.1.116, 4.2.1.17, 4.2.1.55
   H2O + crotonoyl-CoA(4-) <-> (S)-3-hydroxybutanoyl-CoA(4-)  (intracellular)
   Genes: KPK_1416 or KPK_2995 or KPK_5333 or MetaCyc_GI0B_3002_MONOMER
   KEGG R03026

6. (S)-3-Hydroxybutanoyl-CoA 3-epimerase, EC 5.1.2.3
   (R)-3-hydroxybutanoyl-CoA(4-) <-> (S)-3-hydroxybutanoyl-CoA(4-)  (intracellular)
   Genes: KPK_1416 or KPK_5333
   KEGG R03276

7. (S)-hydroxyhexanoyl-CoA:NAD+ oxidoreductase, EC 1.1.1.211, 1.1.1.35
   H(+) + NADH(2-) + 3-oxohexanoyl-CoA <-> (S)-3-hydroxyhexanoyl-CoA + NAD(+)  (intracellular)
   Genes: KPK_1416 or KPK_5333
   KEGG R04748

8. (S)-Hydroxyhexanoyl-CoA hydro-lyase, EC 4.2.1.-, 4.2.1.17, 4.2.1.74
   H2O + trans-hex-2-enoyl-CoA <-> (S)-3-hydroxyhexanoyl-CoA  (intracellular)
   Genes: KPK_1416 or KPK_2995 or KPK_5333
   KEGG R04749

9. (S)-hydroxyoctanoyl-CoA:NAD+ oxidoreductase, EC 1.1.1.211, 1.1.1.35
   H(+) + NADH(2-) + 3-oxooctanoyl-CoA <-> (S)-3-hydroxyoctanoyl-CoA + NAD(+)  (intracellular)
   Genes: KPK_1416 or KPK_5333
   KEGG R04745

10. (S)-Hydroxyoctanoyl-CoA hydro-lyase, EC 4.2.1.17, 4.2.1.74
   H2O + trans-oct-2-enoyl-CoA <-> (S)-3-hydroxyoctanoyl-CoA  (intracellular)
   Genes: KPK_1416 or KPK_2995 or KPK_5333
   KEGG R04746

11. (S)-hydroxydecanoyl-CoA:NAD+ oxidoreductase, EC 1.1.1.211, 1.1.1.35
   H(+) + NADH(2-) + 3-oxodecanoyl-CoA <-> (S)-3-hydroxydecanoyl-CoA + NAD(+)  (intracellular)
   Genes: KPK_1416 or KPK_5333
   KEGG R04743

12. (S)-Hydroxydecanoyl-CoA hydro-lyase, EC 4.2.1.17, 4.2.1.74
   H2O + trans-dec-2-enoyl-CoA <-> (S)-3-hydroxydecanoyl-CoA  (intracellular)
   Genes: KPK_1416 or KPK_2995 or KPK_5333 or MetaCyc_GI0B_3002_MONOMER or MetaCyc_GI0B_2995_MONOMER or MetaCyc_GI0B_2996_MONOMER
   KEGG R04744

13. (S)-3-hydroxydodecanoyl-CoA:NAD+ oxidoreductase, EC 1.1.1.211, 1.1.1.35
   H(+) + NADH(2-) + 3-oxolauroyl-CoA <-> (S)-3-hydroxylauroyl-CoA + NAD(+)  (intracellular)
   Genes: KPK_1416 or KPK_5333
   KEGG R04741

14. (S)-3-Hydroxydodecanoyl-CoA hydro-lyase, EC 4.2.1.17, 4.2.1.74
   H2O + trans-dodec-2-enoyl-CoA(4-) <-> (S)-3-hydroxylauroyl-CoA  (intracellular)
   Genes: KPK_1416 or KPK_2995 or KPK_5333
   KEGG R04170

15. primary_alcohol:NAD+ oxidoreductase, EC 1.1.1.1, 1.1.1.71
   H(+) + NADH(2-) + aldehyde <-> NAD(+) + a primary alcohol  (intracellular)
   Genes: KPK_2109 or KPK_2397 or KPK_2503 or KPK_5475 or MetaCyc_GI0B_74_MONOMER or MetaCyc_GI0B_690_MONOMER or MetaCyc_GI0B_2504_MONOMER or MetaCyc_GI0B_3004_MONOMER or MetaCyc_GI0B_2110_MONOMER or MetaCyc_GI0B_2398_MONOMER
   KEGG R00623, R07326

16. (S)-3-Hydroxytetradecanoyl-CoA:NAD+ oxidoreductase, EC 1.1.1.211, 1.1.1.35
   H(+) + NADH(2-) + 3-oxotetradecanoyl-CoA <-> (S)-3-hydroxytetradecanoyl-CoA + NAD(+)  (intracellular)
   Genes: KPK_1416 or KPK_5333
   KEGG R04739

17. (S)-3-Hydroxytetradecanoyl-CoA hydro-lyase, EC 4.2.1.17, 4.2.1.74
   H2O + trans-tetradec-2-enoyl-CoA <-> (S)-3-hydroxytetradecanoyl-CoA  (intracellular)
   Genes: KPK_1416 or KPK_2995 or KPK_5333
   KEGG R04740

18. Aldehyde:NAD+ oxidoreductase, EC 1.2.1.3, 1.2.1.5
   H2O + aldehyde + NAD(+) <-> 2 H(+) + NADH(2-) + fatty acid anion  (intracellular)
   Genes: KPK_1140 or MetaCyc_GI0B_1141_MONOMER or MetaCyc_GI0B_3002_MONOMER or MetaCyc_GI0B_4851_MONOMER
   KEGG R00538, R00631

19. Decanoyl-CoA:(acceptor) 2,3-oxidoreductase, EC 1.3.3.6, 1.3.8.7, 1.3.8.8, 1.3.99.-, 1.3.99.13, 1.3.99.3
   H(+) + FADH2 + trans-dec-2-enoyl-CoA <-> H(+) + decanoyl-CoA + FAD  (intracellular)
   Genes: KPK_4497
   KEGG R04754

20. Decanoyl-CoA:acetyl-CoA C-acyltransferase, EC 2.3.1.155, 2.3.1.16, 2.3.1.9
   CoA + 3-oxolauroyl-CoA <-> acetyl-CoA(4-) + decanoyl-CoA  (intracellular)
   Genes: KPK_1415 or KPK_5334
   KEGG R04742

21. butanoyl-CoA:acetyl-CoA C-butanoyltransferase, EC 2.3.1.155, 2.3.1.16, 2.3.1.9
   CoA + 3-oxohexanoyl-CoA <-> acetyl-CoA(4-) + butanoyl-CoA  (intracellular)
   Genes: KPK_0844 or KPK_2276 or KPK_2972 or KPK_1415 or KPK_5334
   KEGG R01177

22. Hexanoyl-CoA:acetyl-CoA C-acyltransferase, EC 2.3.1.155, 2.3.1.16, 2.3.1.9
   CoA + 3-oxooctanoyl-CoA <-> acetyl-CoA(4-) + hexanoyl-CoA  (intracellular)
   Genes: KPK_1415 or KPK_5334
   KEGG R04747

23. Octanoyl-CoA:acetyl-CoA C-acyltransferase, EC 2.3.1.155, 2.3.1.16, 2.3.1.9
   CoA + 3-oxodecanoyl-CoA <-> acetyl-CoA(4-) + octanoyl-CoA(4-)  (intracellular)
   Genes: KPK_1415 or KPK_5334
   KEGG R03778

24. Lauroyl-CoA:acetyl-CoA C-acyltransferase, EC 2.3.1.155, 2.3.1.16, 2.3.1.9
   CoA + 3-oxotetradecanoyl-CoA <-> acetyl-CoA(4-) + lauroyl-CoA(4-)  (intracellular)
   Genes: KPK_1415 or KPK_5334
   KEGG R03858

25. myristoyl-CoA:acetylCoA C-myristoyltransferase, EC 2.3.1.155, 2.3.1.16, 2.3.1.9
   CoA + 3-oxopalmitoyl-CoA(4-) <-> acetyl-CoA(4-) + myristoyl-CoA(4-)  (intracellular)
   Genes: KPK_1415 or KPK_5334
   KEGG R03991

26. Acetyl-CoA:acetyl-CoA C-acetyltransferase, EC 2.3.1.16, 2.3.1.9
   CoA + acetoacetyl-CoA(4-) <-> 2 acetyl-CoA(4-)  (intracellular)
   Genes: KPK_0844 or KPK_2276 or KPK_2972
   KEGG R00238

27. Tetradecanoyl-CoA:(acceptor) 2,3-oxidoreductase, EC 1.3.3.6, 1.3.8.7, 1.3.8.8, 1.3.8.9, 1.3.99.-, 1.3.99.13, 1.3.99.3
   H(+) + myristoyl-CoA(4-) + FAD <-> H(+) + FADH2 + trans-tetradec-2-enoyl-CoA  (intracellular)
   Genes: KPK_4497
   KEGG R03990

28. Lauroyl-CoA:(acceptor) 2,3-oxidoreductase, EC 1.3.3.6, 1.3.8.7, 1.3.8.8, 1.3.99.-, 1.3.99.13, 1.3.99.3
   H(+) + lauroyl-CoA(4-) + FAD <-> H(+) + FADH2 + trans-dodec-2-enoyl-CoA(4-)  (intracellular)
   Genes: KPK_4497
   KEGG R03857

29. Octanoyl-CoA:oxygen 2-oxidoreductase, EC 1.3.3.6, 1.3.8.7, 1.3.8.8, 1.3.99.-, 1.3.99.13, 1.3.99.3
   H(+) + octanoyl-CoA(4-) + FAD <-> H(+) + FADH2 + trans-oct-2-enoyl-CoA  (intracellular)
   Genes: KPK_4497
   KEGG R03777

30. Hexanoyl-CoA:(acceptor) 2,3-oxidoreductase, EC 1.3.3.6, 1.3.8.1, 1.3.8.7, 1.3.8.8, 1.3.99.-, 1.3.99.13, 1.3.99.2, 1.3.99.3
   H(+) + FADH2 + trans-hex-2-enoyl-CoA <-> H(+) + hexanoyl-CoA + FAD  (intracellular)
   Genes: KPK_4497
   KEGG R04751

31. Butanoyl-CoA:oxygen 2-oxidoreductase, EC 1.3.3.6, 1.3.8.1, 1.3.8.7, 1.3.99.-, 1.3.99.2, 1.3.99.3
   H(+) + crotonoyl-CoA(4-) + FADH2 <-> H(+) + butanoyl-CoA + FAD  (intracellular)
   Genes: KPK_4497
   KEGG R01175

32. Long-chain-fatty-acid:[acyl-carrier-protein] ligase (AMP-forming), EC 6.2.1.20
   ATP + oleate + holo-[acyl-carrier protein] <-> diphosphate(3-) + AMP + acyl-[acyl-carrier protein]  (intracellular)
   Genes: KPK_0869
   KEGG R01406

33. Palmitate:CoA ligase (AMP-forming), EC 6.2.1.12, 6.2.1.3
   diphosphate(3-) + AMP + palmitoyl-CoA <-> palmitate + CoA + ATP  (intracellular)
   Genes: KPK_1971
   KEGG R01280

34. cis,cis-3,6-Dodecadienoyl-CoA delta3-cis-delta2-trans-isomerase, EC 5.3.3.8
   trans,cis-Lauro-2,6-dienoyl-CoA <-> cis,cis-3,6-Dodecadienoyl-CoA  (intracellular)
   Genes: KPK_1416 or KPK_5333
   KEGG R04756

Genes: KPK_4497, KPK_1416, KPK_5333, KPK_2275, KPK_2993, KPK_2995, MetaCyc_GI0B_3002_MONOMER, KPK_0869, KPK_0844, KPK_2276, KPK_2972, KPK_1415, KPK_5334, MetaCyc_GI0B_2995_MONOMER, MetaCyc_GI0B_2996_MONOMER, KPK_2109, KPK_2397, KPK_2503, KPK_5475, MetaCyc_GI0B_74_MONOMER, MetaCyc_GI0B_690_MONOMER, MetaCyc_GI0B_2504_MONOMER, MetaCyc_GI0B_3004_MONOMER, MetaCyc_GI0B_2110_MONOMER, MetaCyc_GI0B_2398_MONOMER, KPK_1140, MetaCyc_GI0B_1141_MONOMER, MetaCyc_GI0B_4851_MONOMER, KPK_1971